1-Acyl-sn-glycero-3-phosphoethanolamine (N-C18:0) metabolism (SMP0678274)

Organism: Acidaminococcus intestini RyC-MR95
Category: Metabolite Pathway / Metabolic
Propagated by homology from SMP0653491

Description:
The metabolism of 1-Acyl-sn-glycero-3-phosphoethanolamine compounds represents a tightly coordinated sequence of biosynthetic and degradative processes that connect lipid metabolism with central carbon pathways such as glycolysis. The pathway typically begins with the formation of glycerol 3-phosphate, generated through the NADPH-dependent reduction of dihydroxyacetone phosphate (DHAP) by glycerol-3-phosphate dehydrogenase, linking the lipid pathway to glycolytic intermediates. This glycerol 3-phosphate then serves as a foundational scaffold for phospholipid biosynthesis. In the first acylation step, glycerol-3-phosphate acyltransferase transfers an acyl group from a corresponding acyl-CoA (such as lauroyl-, myristoyl-, or palmitoyl-CoA) to the sn-1 position, producing a lysophosphatidic acid (LysoPA) species. A second acyl chain, typically unsaturated, is added at the sn-2 position by 1-acylglycerol-3-phosphate O-acyltransferase, forming a fully acylated phosphatidic acid (PA). This PA is then activated by CDP-diglyceride synthetase using cytidine triphosphate (CTP) to yield CDP-diacylglycerol (CDP-DG), a key intermediate in the biosynthesis of phospholipids. Through the action of phosphatidylserine synthase, L-serine is incorporated to form phosphatidylserine (PS), which is subsequently decarboxylated by phosphatidylserine decarboxylase to produce phosphatidylethanolamine (PE). This PE can then undergo N-acylation of its ethanolamine headgroup, catalyzed by phospholipase A1, which transfers an additional acyl group (often saturated) from an acyl-CoA to form 1-Acyl-sn-glycero-3-phosphoethanolamine (N-acyl-PE). At this point, the N-acyl-PE molecule may function as a membrane-associated signaling or structural lipid. However, it can also be routed back into central metabolism. Glycerophosphoryl diester phosphodiesterase hydrolyzes the compound to yield 1-acyl-sn-glycerol 3-phosphate, ethanolamine, and a proton. The liberated ethanolamine is further catabolized by ethanolamine ammonia-lyase, which converts it into acetaldehyde and ammonia. Acetaldehyde is then oxidized by acetaldehyde dehydrogenase in the presence of NAD⁺ and Coenzyme A to form acetyl-CoA, a core metabolic intermediate that feeds directly into the TCA cycle or glycolysis via the acetyl-CoA.